Metabolic pathways - Ruminococcus champanellensis (part 1 of 4)
KEGG pathway rch01100
Organism: Ruminococcus champanellensis (Prokaryotes > Bacteria > Clostridia > Ruminococcus)
Projected from a reference pathway through KEGG orthologs, so not all of it need apply to this organism.
Only part of this genome's gene assignments is listed here.
Class: Pathway map

Fatty acid biosynthesis, elongation (module M00083, complete in this genome)
(1) Acetyl-[acyl-carrier protein] + Malonyl-[acyl-carrier protein] <=> Acetoacetyl-[acp]. Acetyl-[acyl-carrier protein] + Malonyl-[acyl-carrier protein] <=> Acetoacetyl-[acp] + CO2 + Acyl-carrier protein (R04355, EC 2.3.1.179). Catalysed by 3-oxoacyl-[acyl-carrier-protein] synthase II: RUM_00710, RUM_23560.
(2) Acetoacetyl-[acp] <=> (3R)-3-Hydroxybutanoyl-[acyl-carrier protein]. (3R)-3-Hydroxybutanoyl-[acyl-carrier protein] + NADP+ <=> Acetoacetyl-[acp] + NADPH + H+ (R04533, EC 1.1.1.100). Catalysed by 3-oxoacyl-[acyl-carrier protein] reductase: RUM_00720.
(3) (3R)-3-Hydroxybutanoyl-[acyl-carrier protein] <=> But-2-enoyl-[acyl-carrier protein]. (3R)-3-Hydroxybutanoyl-[acyl-carrier protein] <=> But-2-enoyl-[acyl-carrier protein] + H2O (R04428, EC 4.2.1.59). Catalysed by 3-hydroxyacyl-[acyl-carrier-protein] dehydratase: RUM_23540.
(4) But-2-enoyl-[acyl-carrier protein] <=> Butyryl-[acp]. Butyryl-[acp] + NAD+ <=> But-2-enoyl-[acyl-carrier protein] + NADH + H+ (R04429, EC 1.3.1.9). Catalysed by enoyl-[acyl-carrier protein] reductase II: RUM_23580.
(5) Butyryl-[acp] + Malonyl-[acyl-carrier protein] <=> 3-Oxohexanoyl-[acp]. Butyryl-[acp] + Malonyl-[acyl-carrier protein] <=> 3-Oxohexanoyl-[acp] + CO2 + Acyl-carrier protein (R04952, EC 2.3.1.179). Catalysed by 3-oxoacyl-[acyl-carrier-protein] synthase II: RUM_00710, RUM_23560.
(6) 3-Oxohexanoyl-[acp] <=> (3R)-3-Hydroxyhexanoyl-[acyl-carrier protein]. (3R)-3-Hydroxyhexanoyl-[acyl-carrier protein] + NADP+ <=> 3-Oxohexanoyl-[acp] + NADPH + H+ (R04953, EC 1.1.1.100). Catalysed by 3-oxoacyl-[acyl-carrier protein] reductase: RUM_00720.
(7) (3R)-3-Hydroxyhexanoyl-[acyl-carrier protein] <=> trans-Hex-2-enoyl-[acp]. (3R)-3-Hydroxyhexanoyl-[acyl-carrier protein] <=> trans-Hex-2-enoyl-[acp] + H2O (R04954, EC 4.2.1.59). Catalysed by 3-hydroxyacyl-[acyl-carrier-protein] dehydratase: RUM_23540.
(8) trans-Hex-2-enoyl-[acp] <=> Hexanoyl-[acp]. Hexanoyl-[acp] + NAD+ <=> trans-Hex-2-enoyl-[acp] + NADH + H+ (R04955, EC 1.3.1.9). Catalysed by enoyl-[acyl-carrier protein] reductase II: RUM_23580.
(9) Hexanoyl-[acp] + Malonyl-[acyl-carrier protein] <=> 3-Oxooctanoyl-[acp]. Hexanoyl-[acp] + Malonyl-[acyl-carrier protein] <=> 3-Oxooctanoyl-[acp] + CO2 + Acyl-carrier protein (R04957, EC 2.3.1.179). Catalysed by 3-oxoacyl-[acyl-carrier-protein] synthase II: RUM_00710, RUM_23560.
(10) 3-Oxooctanoyl-[acp] <=> (3R)-3-Hydroxyoctanoyl-[acyl-carrier protein]. (3R)-3-Hydroxyoctanoyl-[acyl-carrier protein] + NADP+ <=> 3-Oxooctanoyl-[acp] + NADPH + H+ (R04536, EC 1.1.1.100). Catalysed by 3-oxoacyl-[acyl-carrier protein] reductase: RUM_00720.
(11) (3R)-3-Hydroxyoctanoyl-[acyl-carrier protein] <=> trans-Oct-2-enoyl-[acp]. (3R)-3-Hydroxyoctanoyl-[acyl-carrier protein] <=> trans-Oct-2-enoyl-[acp] + H2O (R04537, EC 4.2.1.59). Catalysed by 3-hydroxyacyl-[acyl-carrier-protein] dehydratase: RUM_23540.
(12) trans-Oct-2-enoyl-[acp] <=> Octanoyl-[acp]. Octanoyl-[acp] + NAD+ <=> trans-Oct-2-enoyl-[acp] + NADH + H+ (R04958, EC 1.3.1.9). Catalysed by enoyl-[acyl-carrier protein] reductase II: RUM_23580.
(13) Octanoyl-[acp] + Malonyl-[acyl-carrier protein] <=> 3-Oxodecanoyl-[acp]. Octanoyl-[acp] + Malonyl-[acyl-carrier protein] <=> 3-Oxodecanoyl-[acp] + CO2 + Acyl-carrier protein (R04960, EC 2.3.1.179). Catalysed by 3-oxoacyl-[acyl-carrier-protein] synthase II: RUM_00710, RUM_23560.
(14) 3-Oxodecanoyl-[acp] <=> (3R)-3-Hydroxydecanoyl-[acyl-carrier protein]. (3R)-3-Hydroxydecanoyl-[acyl-carrier protein] + NADP+ <=> 3-Oxodecanoyl-[acp] + NADPH (R04534, EC 1.1.1.100). Catalysed by 3-oxoacyl-[acyl-carrier protein] reductase: RUM_00720.
(15) (3R)-3-Hydroxydecanoyl-[acyl-carrier protein] <=> trans-Dec-2-enoyl-[acp]. (3R)-3-Hydroxydecanoyl-[acyl-carrier protein] <=> trans-Dec-2-enoyl-[acp] + H2O (R04535, EC 4.2.1.59). Catalysed by 3-hydroxyacyl-[acyl-carrier-protein] dehydratase: RUM_23540.
(16) trans-Dec-2-enoyl-[acp] <=> Decanoyl-[acp]. Decanoyl-[acp] + NAD+ <=> trans-Dec-2-enoyl-[acp] + NADH + H+ (R04961, EC 1.3.1.9). Catalysed by enoyl-[acyl-carrier protein] reductase II: RUM_23580.
(17) Decanoyl-[acp] + Malonyl-[acyl-carrier protein] <=> 3-Oxododecanoyl-[acp]. Decanoyl-[acp] + Malonyl-[acyl-carrier protein] <=> 3-Oxododecanoyl-[acp] + CO2 + Acyl-carrier protein (R04963, EC 2.3.1.179). Catalysed by 3-oxoacyl-[acyl-carrier-protein] synthase II: RUM_00710, RUM_23560.
(18) 3-Oxododecanoyl-[acp] <=> (3R)-3-Hydroxydodecanoyl-[acyl-carrier protein]. (3R)-3-Hydroxydodecanoyl-[acyl-carrier protein] + NADP+ <=> 3-Oxododecanoyl-[acp] + NADPH + H+ (R04964, EC 1.1.1.100). Catalysed by 3-oxoacyl-[acyl-carrier protein] reductase: RUM_00720.
(19) (3R)-3-Hydroxydodecanoyl-[acyl-carrier protein] <=> trans-Dodec-2-enoyl-[acp]. (3R)-3-Hydroxydodecanoyl-[acyl-carrier protein] <=> trans-Dodec-2-enoyl-[acp] + H2O (R04965, EC 4.2.1.59). Catalysed by 3-hydroxyacyl-[acyl-carrier-protein] dehydratase: RUM_23540.
(20) trans-Dodec-2-enoyl-[acp] <=> Dodecanoyl-[acyl-carrier protein]. Dodecanoyl-[acyl-carrier protein] + NAD+ <=> trans-Dodec-2-enoyl-[acp] + NADH + H+ (R04724, EC 1.3.1.9). Catalysed by enoyl-[acyl-carrier protein] reductase II: RUM_23580.
(21) Dodecanoyl-[acyl-carrier protein] + Malonyl-[acyl-carrier protein] <=> 3-Oxotetradecanoyl-[acp]. Dodecanoyl-[acyl-carrier protein] + Malonyl-[acyl-carrier protein] <=> 3-Oxotetradecanoyl-[acp] + CO2 + Acyl-carrier protein (R04726, EC 2.3.1.179). Catalysed by 3-oxoacyl-[acyl-carrier-protein] synthase II: RUM_00710, RUM_23560.
(22) 3-Oxotetradecanoyl-[acp] <=> (3R)-3-Hydroxytetradecanoyl-[acyl-carrier protein]. (3R)-3-Hydroxytetradecanoyl-[acyl-carrier protein] + NADP+ <=> 3-Oxotetradecanoyl-[acp] + NADPH + H+ (R04566, EC 1.1.1.100). Catalysed by 3-oxoacyl-[acyl-carrier protein] reductase: RUM_00720.
(23) (3R)-3-Hydroxytetradecanoyl-[acyl-carrier protein] <=> trans-Tetradec-2-enoyl-[acp]. (3R)-3-Hydroxytetradecanoyl-[acyl-carrier protein] <=> trans-Tetradec-2-enoyl-[acp] + H2O (R04568, EC 4.2.1.59). Catalysed by 3-hydroxyacyl-[acyl-carrier-protein] dehydratase: RUM_23540.
(24) trans-Tetradec-2-enoyl-[acp] <=> Tetradecanoyl-[acp]. Tetradecanoyl-[acp] + NAD+ <=> trans-Tetradec-2-enoyl-[acp] + NADH + H+ (R04966, EC 1.3.1.9). Catalysed by enoyl-[acyl-carrier protein] reductase II: RUM_23580.
(25) Tetradecanoyl-[acp] + Malonyl-[acyl-carrier protein] <=> 3-Oxohexadecanoyl-[acp]. Tetradecanoyl-[acp] + Malonyl-[acyl-carrier protein] <=> 3-Oxohexadecanoyl-[acp] + CO2 + Acyl-carrier protein (R04968, EC 2.3.1.179). Catalysed by 3-oxoacyl-[acyl-carrier-protein] synthase II: RUM_00710, RUM_23560.
(26) 3-Oxohexadecanoyl-[acp] <=> (3R)-3-Hydroxypalmitoyl-[acyl-carrier protein]. (3R)-3-Hydroxypalmitoyl-[acyl-carrier protein] + NADP+ <=> 3-Oxohexadecanoyl-[acp] + NADPH + H+ (R04543, EC 1.1.1.100). Catalysed by 3-oxoacyl-[acyl-carrier protein] reductase: RUM_00720.
(27) (3R)-3-Hydroxypalmitoyl-[acyl-carrier protein] <=> trans-Hexadec-2-enoyl-[acp]. (3R)-3-Hydroxypalmitoyl-[acyl-carrier protein] <=> trans-Hexadec-2-enoyl-[acp] + H2O (R04544, EC 4.2.1.59). Catalysed by 3-hydroxyacyl-[acyl-carrier-protein] dehydratase: RUM_23540.
(28) trans-Hexadec-2-enoyl-[acp] <=> Hexadecanoyl-[acp]. Hexadecanoyl-[acp] + NAD+ <=> trans-Hexadec-2-enoyl-[acp] + NADH + H+ (R04969, EC 1.3.1.9). Catalysed by enoyl-[acyl-carrier protein] reductase II: RUM_23580.

Histidine biosynthesis, PRPP => histidine (module M00026, complete in this genome)
(1) 5-Phospho-alpha-D-ribose 1-diphosphate <=> 1-(5-Phospho-D-ribosyl)-ATP. 1-(5-Phospho-D-ribosyl)-ATP + Diphosphate <=> ATP + 5-Phospho-alpha-D-ribose 1-diphosphate (R01071, EC 2.4.2.17). Catalysed by ATP phosphoribosyltransferase: RUM_19680; ATP phosphoribosyltransferase regulatory subunit: RUM_19670.
(2) 1-(5-Phospho-D-ribosyl)-ATP <=> Phosphoribosyl-AMP. 1-(5-Phospho-D-ribosyl)-ATP + H2O <=> Phosphoribosyl-AMP + Diphosphate (R04035, EC 3.6.1.31). Catalysed by phosphoribosyl-ATP pyrophosphohydrolase: RUM_19760.
(3) Phosphoribosyl-AMP <=> 5-(5-Phospho-D-ribosylaminoformimino)-1-(5-phosphoribosyl)-imidazole-4-carboxamide. Phosphoribosyl-AMP + H2O <=> 5-(5-Phospho-D-ribosylaminoformimino)-1-(5-phosphoribosyl)-imidazole-4-carboxamide (R04037, EC 3.5.4.19). Catalysed by phosphoribosyl-AMP cyclohydrolase: RUM_19750.
(4) 5-(5-Phospho-D-ribosylaminoformimino)-1-(5-phosphoribosyl)-imidazole-4-carboxamide <=> N-(5'-Phospho-D-1'-ribulosylformimino)-5-amino-1-(5''-phospho-D-ribosyl)-4-imidazolecarboxamide (R04640, EC 5.3.1.16). Catalysed by phosphoribosylformimino-5-aminoimidazole carboxamide ribotide isomerase: RUM_19730.
(5) N-(5'-Phospho-D-1'-ribulosylformimino)-5-amino-1-(5''-phospho-D-ribosyl)-4-imidazolecarboxamide <=> D-erythro-1-(Imidazol-4-yl)glycerol 3-phosphate. N-(5'-Phospho-D-1'-ribulosylformimino)-5-amino-1-(5''-phospho-D-ribosyl)-4-imidazolecarboxamide + L-Glutamine <=> D-erythro-1-(Imidazol-4-yl)glycerol 3-phosphate + 1-(5'-Phosphoribosyl)-5-amino-4-imidazolecarboxamide + L-Glutamate (R04558, EC 4.3.2.10). Catalysed by imidazole glycerol-phosphate synthase subunit HisF: RUM_19740; imidazole glycerol-phosphate synthase subunit HisH: RUM_19720.
(6) D-erythro-1-(Imidazol-4-yl)glycerol 3-phosphate <=> 3-(Imidazol-4-yl)-2-oxopropyl phosphate. D-erythro-1-(Imidazol-4-yl)glycerol 3-phosphate <=> 3-(Imidazol-4-yl)-2-oxopropyl phosphate + H2O (R03457, EC 4.2.1.19). Catalysed by imidazoleglycerol-phosphate dehydratase: RUM_19710.
(7) 3-(Imidazol-4-yl)-2-oxopropyl phosphate <=> L-Histidinol phosphate. L-Histidinol phosphate + 2-Oxoglutarate <=> 3-(Imidazol-4-yl)-2-oxopropyl phosphate + L-Glutamate (R03243, EC 2.6.1.9). Catalysed by histidinol-phosphate aminotransferase: RUM_19700.
(8) L-Histidinol phosphate <=> L-Histidinol. L-Histidinol phosphate + H2O <=> L-Histidinol + Orthophosphate (R03013, EC 3.1.3.15). Catalysed by histidinol-phosphatase (PHP family): RUM_06190.
(9) L-Histidinol <=> L-Histidinal. L-Histidinol + NAD+ <=> L-Histidinal + NADH + H+ (R03012, EC 1.1.1.23). Catalysed by histidinol dehydrogenase: RUM_19690.
(10) L-Histidinal <=> L-Histidine. L-Histidinal + H2O + NAD+ <=> L-Histidine + NADH + H+ (R01163, EC 1.1.1.23). Catalysed by histidinol dehydrogenase: RUM_19690.

Glycolysis (Embden-Meyerhof pathway), glucose => pyruvate (module M00001, complete in this genome)
(1) alpha-D-Glucose <=> alpha-D-Glucose 6-phosphate. ATP + alpha-D-Glucose <=> ADP + alpha-D-Glucose 6-phosphate (R01786, EC 2.7.1.2). Catalysed by glucokinase: RUM_03190.
(2) alpha-D-Glucose 6-phosphate <=> D-Fructose 6-phosphate (R13199, EC 5.3.1.9). Catalysed by glucose-6-phosphate isomerase: RUM_04800.
(3) D-Fructose 6-phosphate <=> D-Fructose 1,6-bisphosphate. ATP + D-Fructose 6-phosphate <=> ADP + D-Fructose 1,6-bisphosphate (R00756, EC 2.7.1.11). Catalysed by 6-phosphofructokinase 1: RUM_16690; ATP-dependent phosphofructokinase / diphosphate-dependent phosphofructokinase: RUM_20830.
(4) D-Fructose 1,6-bisphosphate <=> Glycerone phosphate + D-Glyceraldehyde 3-phosphate (R01068, EC 4.1.2.13). Catalysed by fructose-bisphosphate aldolase, class II: RUM_09960.
(5) Glycerone phosphate <=> D-Glyceraldehyde 3-phosphate. D-Glyceraldehyde 3-phosphate <=> Glycerone phosphate (R01015, EC 5.3.1.1). Catalysed by triosephosphate isomerase (TIM): RUM_18830.
(6) D-Glyceraldehyde 3-phosphate <=> 3-Phospho-D-glyceroyl phosphate. D-Glyceraldehyde 3-phosphate + Orthophosphate + NAD+ <=> 3-Phospho-D-glyceroyl phosphate + NADH + H+ (R01061, EC 1.2.1.12). Catalysed by glyceraldehyde 3-phosphate dehydrogenase (phosphorylating): RUM_14330.
(7) 3-Phospho-D-glyceroyl phosphate <=> 3-Phospho-D-glycerate. ATP + 3-Phospho-D-glycerate <=> ADP + 3-Phospho-D-glyceroyl phosphate (R01512, EC 2.7.2.3). Catalysed by phosphoglycerate kinase: RUM_18820.
(8) 3-Phospho-D-glycerate <=> 2-Phospho-D-glycerate. 2-Phospho-D-glycerate <=> 3-Phospho-D-glycerate (R01518, EC 5.4.2.12). Catalysed by 2,3-bisphosphoglycerate-independent phosphoglycerate mutase: RUM_18840; 2,3-bisphosphoglycerate-independent phosphoglycerate mutase: RUM_16750.
(9) 2-Phospho-D-glycerate <=> Phosphoenolpyruvate. 2-Phospho-D-glycerate <=> Phosphoenolpyruvate + H2O (R00658, EC 4.2.1.11). Catalysed by enolase 1/2/3: RUM_15250.
(10) Phosphoenolpyruvate <=> Pyruvate. ATP + Pyruvate <=> ADP + Phosphoenolpyruvate (R00200, EC 2.7.1.40). Catalysed by pyruvate kinase: RUM_21920.

Lysine biosynthesis, DAP aminotransferase pathway, aspartate => lysine (module M00527, complete in this genome)
(1) L-Aspartate <=> 4-Phospho-L-aspartate. ATP + L-Aspartate <=> ADP + 4-Phospho-L-aspartate (R00480, EC 2.7.2.4). Catalysed by aspartate kinase: RUM_04300.
(2) 4-Phospho-L-aspartate <=> L-Aspartate 4-semialdehyde. L-Aspartate 4-semialdehyde + Orthophosphate + NADP+ <=> 4-Phospho-L-aspartate + NADPH + H+ (R02291, EC 1.2.1.11). Catalysed by aspartate-semialdehyde dehydrogenase: RUM_20430.
(3) L-Aspartate 4-semialdehyde <=> (2S,4S)-4-Hydroxy-2,3,4,5-tetrahydrodipicolinate. L-Aspartate 4-semialdehyde + Pyruvate <=> (2S,4S)-4-Hydroxy-2,3,4,5-tetrahydrodipicolinate + H2O (R10147, EC 4.3.3.7). Catalysed by 4-hydroxy-tetrahydrodipicolinate synthase: RUM_20410.
(4) (2S,4S)-4-Hydroxy-2,3,4,5-tetrahydrodipicolinate <=> 2,3,4,5-Tetrahydrodipicolinate. 2,3,4,5-Tetrahydrodipicolinate + NAD+ + H2O <=> (2S,4S)-4-Hydroxy-2,3,4,5-tetrahydrodipicolinate + NADH + H+ (R04198, EC 1.17.1.8). Catalysed by 4-hydroxy-tetrahydrodipicolinate reductase: RUM_20400. Alternatively: 2,3,4,5-Tetrahydrodipicolinate + NADP+ + H2O <=> (2S,4S)-4-Hydroxy-2,3,4,5-tetrahydrodipicolinate + NADPH + H+ (R04199, EC 1.17.1.8). Catalysed by 4-hydroxy-tetrahydrodipicolinate reductase: RUM_20400.
(5) 2,3,4,5-Tetrahydrodipicolinate <=> LL-2,6-Diaminoheptanedioate. LL-2,6-Diaminoheptanedioate + 2-Oxoglutarate <=> 2,3,4,5-Tetrahydrodipicolinate + L-Glutamate + H2O (R07613, EC 2.6.1.83). Catalysed by LL-diaminopimelate aminotransferase: RUM_18400.
(6) LL-2,6-Diaminoheptanedioate <=> meso-2,6-Diaminoheptanedioate (R02735, EC 5.1.1.7). Catalysed by diaminopimelate epimerase: RUM_18390.
(7) meso-2,6-Diaminoheptanedioate <=> L-Lysine. meso-2,6-Diaminoheptanedioate <=> L-Lysine + CO2 (R00451, EC 4.1.1.20). Catalysed by diaminopimelate decarboxylase: RUM_05770.

UDP-MurNAc biosynthesis, Fru-6P => UDP-MurNAc (module M00995, complete in this genome)
(1) D-Fructose 6-phosphate <=> D-Glucosamine 6-phosphate. L-Glutamine + D-Fructose 6-phosphate <=> L-Glutamate + D-Glucosamine 6-phosphate (R00768, EC 2.6.1.16). Catalysed by glutamine---fructose-6-phosphate transaminase (isomerizing): RUM_10210.
(2) D-Glucosamine 6-phosphate <=> alpha-D-Glucosamine 1-phosphate. alpha-D-Glucosamine 1-phosphate <=> D-Glucosamine 6-phosphate (R02060, EC 5.4.2.10). Catalysed by phosphoglucosamine mutase: RUM_13310.
(3) alpha-D-Glucosamine 1-phosphate <=> N-Acetyl-alpha-D-glucosamine 1-phosphate. Acetyl-CoA + alpha-D-Glucosamine 1-phosphate <=> CoA + N-Acetyl-alpha-D-glucosamine 1-phosphate (R05332, EC 2.3.1.157). Catalysed by bifunctional UDP-N-acetylglucosamine pyrophosphorylase / glucosamine-1-phosphate N-acetyltransferase: RUM_23070.
(4) N-Acetyl-alpha-D-glucosamine 1-phosphate <=> UDP-N-acetyl-alpha-D-glucosamine. UTP + N-Acetyl-alpha-D-glucosamine 1-phosphate <=> Diphosphate + UDP-N-acetyl-alpha-D-glucosamine (R00416, EC 2.7.7.23). Catalysed by bifunctional UDP-N-acetylglucosamine pyrophosphorylase / glucosamine-1-phosphate N-acetyltransferase: RUM_23070.
(5) UDP-N-acetyl-alpha-D-glucosamine <=> UDP-N-acetyl-3-(1-carboxyvinyl)-D-glucosamine. Phosphoenolpyruvate + UDP-N-acetyl-alpha-D-glucosamine <=> UDP-N-acetyl-3-(1-carboxyvinyl)-D-glucosamine + Orthophosphate (R00660, EC 2.5.1.7). Catalysed by UDP-N-acetylglucosamine 1-carboxyvinyltransferase: RUM_15070.
(6) UDP-N-acetyl-3-(1-carboxyvinyl)-D-glucosamine <=> UDP-N-acetylmuramate. UDP-N-acetylmuramate + NAD+ <=> UDP-N-acetyl-3-(1-carboxyvinyl)-D-glucosamine + NADH + H+ (R03191, EC 1.3.1.98). Catalysed by UDP-N-acetylmuramate dehydrogenase: RUM_16650. Alternatively: UDP-N-acetylmuramate + NADP+ <=> UDP-N-acetyl-3-(1-carboxyvinyl)-D-glucosamine + NADPH + H+ (R03192, EC 1.3.1.98). Catalysed by UDP-N-acetylmuramate dehydrogenase: RUM_16650.

Tryptophan biosynthesis, chorismate => tryptophan (module M00023, complete in this genome)
(1) Chorismate <=> Anthranilate. Chorismate + Ammonia <=> Anthranilate + Pyruvate + H2O (R00985, EC 4.1.3.27). Catalysed by anthranilate synthase component I: RUM_09020; anthranilate synthase component II: RUM_09030. Alternatively: Chorismate + L-Glutamine <=> Anthranilate + Pyruvate + L-Glutamate (R00986, EC 4.1.3.27). Catalysed by anthranilate synthase component I: RUM_09020; anthranilate synthase component II: RUM_09030.
(2) Anthranilate <=> N-(5-Phospho-D-ribosyl)anthranilate. N-(5-Phospho-D-ribosyl)anthranilate + Diphosphate <=> Anthranilate + 5-Phospho-alpha-D-ribose 1-diphosphate (R01073, EC 2.4.2.18). Catalysed by anthranilate phosphoribosyltransferase: RUM_09050.
(3) N-(5-Phospho-D-ribosyl)anthranilate <=> 1-(2-Carboxyphenylamino)-1-deoxy-D-ribulose 5-phosphate (R03509, EC 5.3.1.24). Catalysed by phosphoribosylanthranilate isomerase: RUM_09070.
(4) 1-(2-Carboxyphenylamino)-1-deoxy-D-ribulose 5-phosphate <=> Indoleglycerol phosphate. 1-(2-Carboxyphenylamino)-1-deoxy-D-ribulose 5-phosphate <=> Indoleglycerol phosphate + CO2 + H2O (R03508, EC 4.1.1.48). Catalysed by indole-3-glycerol phosphate synthase: RUM_09060.
(5) Indoleglycerol phosphate <=> L-Tryptophan. L-Serine + Indoleglycerol phosphate <=> L-Tryptophan + D-Glyceraldehyde 3-phosphate + H2O (R02722, EC 4.2.1.20). Catalysed by tryptophan synthase alpha chain: RUM_09090; tryptophan synthase beta chain: RUM_09080; tryptophan synthase beta chain: RUM_02600.

Ornithine biosynthesis, glutamate => ornithine (module M00028, complete in this genome)
(1) L-Glutamate <=> N-Acetyl-L-glutamate. Acetyl-CoA + L-Glutamate <=> CoA + N-Acetyl-L-glutamate (R00259, EC 2.3.1.1). Catalysed by glutamate N-acetyltransferase / amino-acid N-acetyltransferase: RUM_23450; N-acetylglutamate synthase: RUM_16170.
(2) N-Acetyl-L-glutamate <=> N-Acetyl-L-glutamate 5-phosphate. ATP + N-Acetyl-L-glutamate <=> ADP + N-Acetyl-L-glutamate 5-phosphate (R02649, EC 2.7.2.8). Catalysed by acetylglutamate kinase: RUM_23460.
(3) N-Acetyl-L-glutamate 5-phosphate <=> N-Acetyl-L-glutamate 5-semialdehyde. N-Acetyl-L-glutamate 5-semialdehyde + Orthophosphate + NADP+ <=> N-Acetyl-L-glutamate 5-phosphate + NADPH + H+ (R03443, EC 1.2.1.38). Catalysed by N-acetyl-gamma-glutamyl-phosphate reductase: RUM_23440.
(4) N-Acetyl-L-glutamate 5-semialdehyde <=> N-Acetylornithine. N-Acetylornithine + 2-Oxoglutarate <=> N-Acetyl-L-glutamate 5-semialdehyde + L-Glutamate (R02283, EC 2.6.1.11). Catalysed by acetylornithine/N-succinyldiaminopimelate aminotransferase: RUM_23470.
(5) N-Acetylornithine <=> L-Ornithine. N-Acetylornithine + L-Glutamate <=> L-Ornithine + N-Acetyl-L-glutamate (R02282, EC 2.3.1.35). Catalysed by glutamate N-acetyltransferase / amino-acid N-acetyltransferase: RUM_23450.

C1-unit interconversion, prokaryotes (module M00140, complete in this genome)
(1) Tetrahydrofolate <=> 5,10-Methylenetetrahydrofolate. 5,10-Methylenetetrahydrofolate + Glycine + H2O <=> Tetrahydrofolate + L-Serine (R00945, EC 2.1.2.1). Catalysed by glycine hydroxymethyltransferase: RUM_00310.
(2) 5,10-Methylenetetrahydrofolate <=> 5,10-Methenyltetrahydrofolate. 5,10-Methylenetetrahydrofolate + NADP+ <=> 5,10-Methenyltetrahydrofolate + NADPH (R01220, EC 1.5.1.5). Catalysed by methylenetetrahydrofolate dehydrogenase (NADP+) / methenyltetrahydrofolate cyclohydrolase: RUM_21320.
(3) 5,10-Methenyltetrahydrofolate <=> 10-Formyltetrahydrofolate. 5,10-Methenyltetrahydrofolate + H2O <=> 10-Formyltetrahydrofolate + H+ (R01655, EC 3.5.4.9). Catalysed by methylenetetrahydrofolate dehydrogenase (NADP+) / methenyltetrahydrofolate cyclohydrolase: RUM_21320.
(4) 10-Formyltetrahydrofolate <=> Tetrahydrofolate. Tetrahydrofolate + Formate + ATP <=> ADP + Orthophosphate + 10-Formyltetrahydrofolate (R00943, EC 6.3.4.3). Catalysed by formate--tetrahydrofolate ligase: RUM_13210.

dTDP-L-Rha biosynthesis, Glc-1P => dTDP-L-Rha (module M00793, complete in this genome)
(1) D-Glucose 1-phosphate <=> dTDP-glucose. dTTP + D-Glucose 1-phosphate <=> Diphosphate + dTDP-glucose (R02328, EC 2.7.7.24). Catalysed by glucose-1-phosphate thymidylyltransferase: RUM_01100.
(2) dTDP-glucose <=> dTDP-4-oxo-6-deoxy-D-glucose. dTDP-glucose <=> dTDP-4-oxo-6-deoxy-D-glucose + H2O (R06513, EC 4.2.1.46). Catalysed by dTDP-glucose 4,6-dehydratase: RUM_01090.
(3) dTDP-4-oxo-6-deoxy-D-glucose <=> dTDP-4-dehydro-beta-L-rhamnose (R06514, EC 5.1.3.13). Catalysed by dTDP-4-dehydrorhamnose 3,5-epimerase: RUM_01060.
(4) dTDP-4-dehydro-beta-L-rhamnose <=> dTDP-L-rhamnose. dTDP-L-rhamnose + NADP+ <=> dTDP-4-dehydro-beta-L-rhamnose + NADPH + H+ (R02777, EC 1.1.1.133). Catalysed by dTDP-4-dehydrorhamnose reductase: RUM_01070.

Citrate cycle, first carbon oxidation, oxaloacetate => 2-oxoglutarate (module M00010, complete in this genome)
(1) Oxaloacetate + Acetyl-CoA <=> Citrate. Reaction R00351.
(2) Citrate <=> Isocitrate. Reaction R01325 then R01900 or R01324.
(3) Isocitrate <=> 2-Oxoglutarate. Isocitrate + NADP+ <=> Oxalosuccinate + NADPH + H+ (R01899, EC 1.1.1.42). Catalysed by isocitrate dehydrogenase: RUM_21030. Then: Oxalosuccinate <=> 2-Oxoglutarate + CO2 (R00268, EC 1.1.1.42). Catalysed by isocitrate dehydrogenase: RUM_21030. Alternatively: Isocitrate + NADP+ <=> 2-Oxoglutarate + CO2 + NADPH + H+ (R00267, EC 1.1.1.42). Catalysed by isocitrate dehydrogenase: RUM_21030.

Phosphatidylcholine (PC) biosynthesis, PE => PC (module M00091, complete in this genome)
(1) Phosphatidylethanolamine <=> Phosphatidyl-N-methylethanolamine. S-Adenosyl-L-methionine + Phosphatidylethanolamine <=> S-Adenosyl-L-homocysteine + Phosphatidyl-N-methylethanolamine (R02056, EC 2.1.1.17). Catalysed by phosphatidylethanolamine/phosphatidyl-N-methylethanolamine N-methyltransferase: RUM_03630.
(2) Phosphatidyl-N-methylethanolamine <=> Phosphatidyl-N-dimethylethanolamine. S-Adenosyl-L-methionine + Phosphatidyl-N-methylethanolamine <=> S-Adenosyl-L-homocysteine + Phosphatidyl-N-dimethylethanolamine (R03424, EC 2.1.1.71). Catalysed by phosphatidylethanolamine/phosphatidyl-N-methylethanolamine N-methyltransferase: RUM_03630.
(3) Phosphatidyl-N-dimethylethanolamine <=> Phosphatidylcholine. S-Adenosyl-L-methionine + Phosphatidyl-N-dimethylethanolamine <=> S-Adenosyl-L-homocysteine + Phosphatidylcholine (R01320, EC 2.1.1.71). Catalysed by phosphatidylethanolamine/phosphatidyl-N-methylethanolamine N-methyltransferase: RUM_03630.

Phosphatidylethanolamine (PE) biosynthesis, PA => PS => PE (module M00093, complete in this genome)
(1) Phosphatidate <=> CDP-diacylglycerol. CTP + Phosphatidate <=> Diphosphate + CDP-diacylglycerol (R01799, EC 2.7.7.41). Catalysed by phosphatidate cytidylyltransferase: RUM_19620.
(2) CDP-diacylglycerol <=> Phosphatidylserine. CDP-diacylglycerol + L-Serine <=> CMP + Phosphatidylserine (R01800, EC 2.7.8.8). Catalysed by CDP-diacylglycerol---serine O-phosphatidyltransferase: RUM_02260.
(3) Phosphatidylserine <=> Phosphatidylethanolamine. Phosphatidylserine <=> Phosphatidylethanolamine + CO2 (R02055, EC 4.1.1.65). Catalysed by phosphatidylserine decarboxylase: RUM_02250.

Arginine biosynthesis, ornithine => arginine (module M00844, complete in this genome)
(1) Carbamoyl phosphate + L-Ornithine <=> L-Citrulline. Carbamoyl phosphate + L-Ornithine <=> Orthophosphate + L-Citrulline (R01398, EC 2.1.3.3). Catalysed by ornithine carbamoyltransferase: RUM_23490.
(2) L-Citrulline + L-Aspartate <=> N-(L-Arginino)succinate. ATP + L-Citrulline + L-Aspartate <=> AMP + Diphosphate + N-(L-Arginino)succinate (R01954, EC 6.3.4.5). Catalysed by argininosuccinate synthase: RUM_23400.
(3) N-(L-Arginino)succinate <=> L-Arginine + Fumarate. N-(L-Arginino)succinate <=> Fumarate + L-Arginine (R01086, EC 4.3.2.1). Catalysed by argininosuccinate lyase: RUM_23420.

GDP-Man biosynthesis, Fru-6P => GDP-Man (module M01000, complete in this genome)
(1) D-Fructose 6-phosphate <=> D-Mannose 6-phosphate. D-Mannose 6-phosphate <=> D-Fructose 6-phosphate (R00772, EC 5.3.1.8). Catalysed by mannose-6-phosphate isomerase: RUM_03200.
(2) D-Mannose 6-phosphate <=> D-Mannose 1-phosphate (R01818, EC 5.4.2.8). Catalysed by mannose-1-phosphate guanylyltransferase / phosphomannomutase: RUM_07730.
(3) D-Mannose 1-phosphate <=> GDP-mannose. GTP + D-Mannose 1-phosphate <=> Diphosphate + GDP-mannose (R00885, EC 2.7.7.13). Catalysed by mannose-1-phosphate guanylyltransferase: RUM_03160; mannose-1-phosphate guanylyltransferase / phosphomannomutase: RUM_07730.

GDP-D-Rha biosynthesis, GDP-Man => GDP-D-Rha (module M01018, complete in this genome)
(1) GDP-mannose <=> GDP-4-dehydro-6-deoxy-D-mannose. GDP-mannose <=> GDP-4-dehydro-6-deoxy-D-mannose + H2O (R00888, EC 4.2.1.47). Catalysed by GDPmannose 4,6-dehydratase: RUM_03150.
(2) GDP-4-dehydro-6-deoxy-D-mannose <=> GDP-6-deoxy-D-mannose. GDP-6-deoxy-D-mannose + NAD+ <=> GDP-4-dehydro-6-deoxy-D-mannose + NADH + H+ (R03397, EC 1.1.1.281). Catalysed by GDP-4-dehydro-6-deoxy-D-mannose reductase: RUM_03120. Alternatively: GDP-6-deoxy-D-mannose + NADP+ <=> GDP-4-dehydro-6-deoxy-D-mannose + NADPH + H+ (R03399, EC 1.1.1.281). Catalysed by GDP-4-dehydro-6-deoxy-D-mannose reductase: RUM_03120.

UDP-GlcA/GalA biosynthesis, UDP-Glc => UDP-GlcA => UDP-GalA (module M00999, complete in this genome)
(1) UDP-glucose <=> UDP-glucuronate. UDP-glucose + H2O + 2 NAD+ <=> UDP-glucuronate + 2 NADH + 2 H+ (R00286, EC 1.1.1.22). Catalysed by UDPglucose 6-dehydrogenase: RUM_09620.
(2) UDP-glucuronate <=> UDP-D-galacturonate (R01385, EC 5.1.3.6). Catalysed by UDP-glucuronate 4-epimerase: RUM_09610.

Tetrahydrofolate biosynthesis, GTP => THF (module M00126, partly present)
(1) GTP <=> Formamidopyrimidine nucleoside triphosphate. GTP + H2O <=> Formamidopyrimidine nucleoside triphosphate (R00428, EC 3.5.4.16). Catalysed by GTP cyclohydrolase IA: RUM_01150; GTP cyclohydrolase I: RUM_15150.
(2) Formamidopyrimidine nucleoside triphosphate <=> 2,5-Diaminopyrimidine nucleoside triphosphate. Formamidopyrimidine nucleoside triphosphate + H2O <=> 2,5-Diaminopyrimidine nucleoside triphosphate + Formate (R05046, EC 3.5.4.16). Catalysed by GTP cyclohydrolase IA: RUM_01150; GTP cyclohydrolase I: RUM_15150.
(3) 2,5-Diaminopyrimidine nucleoside triphosphate <=> 2,5-Diamino-6-(5'-triphosphoryl-3',4'-trihydroxy-2'-oxopentyl)-amino-4-oxopyrimidine (R05048, EC 3.5.4.16). Catalysed by GTP cyclohydrolase IA: RUM_01150; GTP cyclohydrolase I: RUM_15150.
(4) 2,5-Diamino-6-(5'-triphosphoryl-3',4'-trihydroxy-2'-oxopentyl)-amino-4-oxopyrimidine <=> 7,8-Dihydroneopterin 3'-triphosphate. 7,8-Dihydroneopterin 3'-triphosphate + H2O <=> 2,5-Diamino-6-(5'-triphosphoryl-3',4'-trihydroxy-2'-oxopentyl)-amino-4-oxopyrimidine (R04639, EC 3.5.4.16). Catalysed by GTP cyclohydrolase IA: RUM_01150; GTP cyclohydrolase I: RUM_15150.
(5) 7,8-Dihydroneopterin 3'-triphosphate <=> Dihydroneopterin phosphate. Reaction R04638.
(6) Dihydroneopterin phosphate <=> 7,8-Dihydroneopterin. Reaction R04621.
(7) 7,8-Dihydroneopterin <=> 6-(Hydroxymethyl)-7,8-dihydropterin. 7,8-Dihydroneopterin <=> Glycolaldehyde + 6-(Hydroxymethyl)-7,8-dihydropterin (R03504, EC 4.1.2.25). Catalysed by dihydroneopterin aldolase / 2-amino-4-hydroxy-6-hydroxymethyldihydropteridine diphosphokinase: RUM_01180.
(8) 6-(Hydroxymethyl)-7,8-dihydropterin <=> 6-Hydroxymethyl-7,8-dihydropterin diphosphate. ATP + 6-(Hydroxymethyl)-7,8-dihydropterin <=> AMP + 6-Hydroxymethyl-7,8-dihydropterin diphosphate (R03503, EC 2.7.6.3). Catalysed by dihydroneopterin aldolase / 2-amino-4-hydroxy-6-hydroxymethyldihydropteridine diphosphokinase: RUM_01180.
(9) From the product of step 7: 6-(Hydroxymethyl)-7,8-dihydropterin <=> Dihydropteroate. 6-(Hydroxymethyl)-7,8-dihydropterin + 4-Aminobenzoate <=> Dihydropteroate + H2O (R03066, EC 2.5.1.15). Catalysed by dihydropteroate synthase: RUM_01170.
(10) From the product of step 8: 6-Hydroxymethyl-7,8-dihydropterin diphosphate <=> Dihydropteroate. 6-Hydroxymethyl-7,8-dihydropterin diphosphate + 4-Aminobenzoate <=> Diphosphate + Dihydropteroate (R03067, EC 2.5.1.15). Catalysed by dihydropteroate synthase: RUM_01170.
(11) Dihydropteroate <=> Dihydrofolate. ATP + Dihydropteroate + L-Glutamate <=> ADP + Orthophosphate + Dihydrofolate (R02237, EC 6.3.2.12, 6.3.2.17). Catalysed by dihydrofolate synthase / folylpolyglutamate synthase: RUM_01140, RUM_15190.
(12) Dihydrofolate <=> Tetrahydrofolate. Tetrahydrofolate + NAD+ <=> Dihydrofolate + NADH + H+ (R00936, EC 1.5.1.3). Catalysed by dihydrofolate reductase: RUM_01190. Alternatively: Tetrahydrofolate + NADP+ <=> Dihydrofolate + NADPH + H+ (R00939, EC 1.5.1.3). Catalysed by dihydrofolate reductase: RUM_01190.

De novo purine biosynthesis, PRPP + glutamine => IMP (module M00048, partly present)
(1) 5-Phospho-alpha-D-ribose 1-diphosphate + L-Glutamine <=> 5-Phosphoribosylamine. 5-Phosphoribosylamine + Diphosphate + L-Glutamate <=> L-Glutamine + 5-Phospho-alpha-D-ribose 1-diphosphate + H2O (R01072, EC 2.4.2.14). Catalysed by amidophosphoribosyltransferase: RUM_18600.
(2) 5-Phosphoribosylamine <=> 5'-Phosphoribosylglycinamide. ATP + 5-Phosphoribosylamine + Glycine <=> ADP + Orthophosphate + 5'-Phosphoribosylglycinamide (R04144, EC 6.3.4.13). Catalysed by phosphoribosylamine---glycine ligase: RUM_18660.
(3) 5'-Phosphoribosylglycinamide <=> 5'-Phosphoribosyl-N-formylglycinamide. 10-Formyltetrahydrofolate + 5'-Phosphoribosylglycinamide <=> Tetrahydrofolate + 5'-Phosphoribosyl-N-formylglycinamide (R04325, EC 2.1.2.2). Catalysed by phosphoribosylglycinamide formyltransferase 1: RUM_18630.
(4) 5'-Phosphoribosyl-N-formylglycinamide <=> 2-(Formamido)-N1-(5'-phosphoribosyl)acetamidine. ATP + 5'-Phosphoribosyl-N-formylglycinamide + L-Glutamine + H2O <=> ADP + Orthophosphate + 2-(Formamido)-N1-(5'-phosphoribosyl)acetamidine + L-Glutamate (R04463, EC 6.3.5.3). Catalysed by phosphoribosylformylglycinamidine synthase: RUM_04840.
(5) 2-(Formamido)-N1-(5'-phosphoribosyl)acetamidine <=> Aminoimidazole ribotide. ATP + 2-(Formamido)-N1-(5'-phosphoribosyl)acetamidine <=> ADP + Orthophosphate + Aminoimidazole ribotide (R04208, EC 6.3.3.1). Catalysed by phosphoribosylformylglycinamidine cyclo-ligase: RUM_18620.
(6) Aminoimidazole ribotide <=> 5-Carboxyamino-1-(5-phospho-D-ribosyl)imidazole. Reaction R07404.
(7) 5-Carboxyamino-1-(5-phospho-D-ribosyl)imidazole <=> 1-(5-Phospho-D-ribosyl)-5-amino-4-imidazolecarboxylate (R07405, EC 5.4.99.18). Catalysed by 5-(carboxyamino)imidazole ribonucleotide mutase: RUM_18580.
(8) 1-(5-Phospho-D-ribosyl)-5-amino-4-imidazolecarboxylate <=> 1-(5'-Phosphoribosyl)-5-amino-4-(N-succinocarboxamide)-imidazole. ATP + 1-(5-Phospho-D-ribosyl)-5-amino-4-imidazolecarboxylate + L-Aspartate <=> ADP + Orthophosphate + 1-(5'-Phosphoribosyl)-5-amino-4-(N-succinocarboxamide)-imidazole (R04591, EC 6.3.2.6). Catalysed by phosphoribosylaminoimidazole-succinocarboxamide synthase: RUM_18590.
